Carbohydrate Metabolism in an organism or community that the file does not name
Subsystem of SRR9220395.asm1 (Gibbons-Lab/2021_microbiome_course_data), a genome-scale metabolic model of an organism or community that the file does not name. It holds 13 reactions and 13 genes.
The model file names no subsystems; reactions are grouped by the subsystem or pathway that their identifiers have in BiGG, VMH, KEGG or MetaCyc, so a group may be only a fragment of its pathway.

- H2O + Lactose-6-phosphate <=> D-Galactose 6-phosphate + Beta-D-Glucose in the cytosol. 6-phospho-beta-galactosidase, encoded by k141_29_33.
- ATP + Beta-D-Glucose => ADP + Beta D glucose 6 phosphate + H+ in the cytosol. ATP D-glucose 6-phosphotransferase, encoded by k141_159_2.
- D-Glucose <=> Beta-D-Glucose in the cytosol. Alpha-D-Glucose 1-epimerase, encoded by k141_109_54.
- Arbutin 6-phosphate + H2O => Beta D glucose 6 phosphate + Hydroquinone in the cytosol. Arbutin 6-phosphate glucohydrolase, encoded by k141_29_15.
- (S)-2-Acetolactate + H+ => R Acetoin + CO2 in the cytosol. Acetolactate decarboxylase (EC 4.1.1.5), encoded by k141_6_10.
- N-Acetyl-D-mannosamine + ATP => N-Acetyl-D-mannosamine 6-phosphate + ADP + H+ in the cytosol. N-acetyl-D-mannosamine kinase, encoded by k141_57_32.
- ATP + D-Gluconate => 6-Phospho-D-gluconate + ADP + H+ in the cytosol. Gluconokinase, encoded by k141_111_30.
- ATP + D-Glucose => ADP + D-Glucose 6-phosphate + H+ in the cytosol. Hexokinase (D-glucose:ATP), encoded by k141_159_2.
- ATP + D-Fructose => ADP + D-Fructose 6-phosphate + H+ in the cytosol. Hexokinase (D-fructose:ATP), encoded by k141_166_32.
- ATP + Deamino-NAD+ + Ammonium => AMP + Nicotinamide adenine dinucleotide + Diphosphate + H+ in the cytosol. NAD synthase (nh3), encoded by k141_30_10.
- 2-Phosphoglycolate + H2O => Glycolate + Phosphate in the cytosol. Phosphoglycolate phosphatase, encoded by k141_144_7 or k141_199_47.
- ATP + D-Ribose => ADP + Alpha-D-Ribose 5-phosphate + H+ in the cytosol. Ribokinase reversible, encoded by k141_166_32.
- ATP + D-Tagatose 6-phosphate => ADP + D-Tagatose 1,6-biphosphate + H+ in the cytosol. Tagatose-6-phosphate kinase, encoded by k141_123_4 and k141_123_5.

Genes: k141_29_33, k141_29_15, k141_6_10, k141_57_32, k141_159_2, k141_109_54, k141_111_30, k141_166_32, k141_30_10, k141_144_7, k141_199_47, k141_123_4, k141_123_5